Nucleotide metabolism - Francisella halioticida
KEGG pathway fha01232
Organism: Francisella halioticida (Prokaryotes > Bacteria > other Gammaproteobacteria > Francisella)
The steps and any description are KEGG's general ones. This genome's genes are matched to them by orthology.
Class: Pathway map

Deoxyribonucleotide biosynthesis, ADP/GDP/CDP/UDP => dATP/dGTP/dCTP/dUTP (module M00053, complete in this genome)
Step 1: ADP => dADP. dADP + Thioredoxin disulfide + H2O <=> Thioredoxin + ADP (R02017, EC 1.17.4.1). Catalysed by ribonucleoside-diphosphate reductase alpha chain: CDV26_07870; ribonucleoside-diphosphate reductase beta chain: CDV26_07880.
Step 2: dADP <=> dATP. ATP + dADP <=> ADP + dATP (R01137, EC 2.7.4.6). Catalysed by nucleoside-diphosphate kinase: CDV26_02515.
Step 3: New starting compound: GDP => dGDP. dGDP + Thioredoxin disulfide + H2O <=> GDP + Thioredoxin (R02019, EC 1.17.4.1). Catalysed by ribonucleoside-diphosphate reductase alpha chain: CDV26_07870; ribonucleoside-diphosphate reductase beta chain: CDV26_07880.
Step 4: dGDP <=> dGTP. ATP + dGDP <=> ADP + dGTP (R01857, EC 2.7.4.6). Catalysed by nucleoside-diphosphate kinase: CDV26_02515.
Step 5: New starting compound: CDP => dCDP. dCDP + Thioredoxin disulfide + H2O <=> Thioredoxin + CDP (R02024, EC 1.17.4.1). Catalysed by ribonucleoside-diphosphate reductase alpha chain: CDV26_07870; ribonucleoside-diphosphate reductase beta chain: CDV26_07880.
Step 6: dCDP <=> dCTP. ATP + dCDP <=> ADP + dCTP (R02326, EC 2.7.4.6). Catalysed by nucleoside-diphosphate kinase: CDV26_02515.
Step 7: New starting compound: UDP <=> dUDP. dUDP + Thioredoxin disulfide + H2O <=> Thioredoxin + UDP (R02018, EC 1.17.4.1). Catalysed by ribonucleoside-diphosphate reductase alpha chain: CDV26_07870; ribonucleoside-diphosphate reductase beta chain: CDV26_07880.
Step 8: dUDP <=> dUTP. ATP + dUDP <=> ADP + dUTP (R02331, EC 2.7.4.6). Catalysed by nucleoside-diphosphate kinase: CDV26_02515.

Pyrimidine deoxyribonucleotide biosynthesis, UDP => dTTP (module M00938, complete in this genome)
Step 1: UDP <=> dUDP. Reaction R02018 (CDV26_07870, CDV26_07880), as in step 7 of module M00053.
Step 2: dUDP <=> dUTP. Reaction R02331 (CDV26_02515), as in step 8 of module M00053.
Step 3: dUTP => dUMP. dUTP + H2O <=> dUMP + Diphosphate (R02100, EC 3.6.1.23). Catalysed by dUTP diphosphatase: CDV26_02245.
Step 4: dUMP => dTMP. dUMP + 5,10-Methylenetetrahydrofolate <=> Dihydrofolate + dTMP (R02101, EC 2.1.1.45). Catalysed by thymidylate synthase: CDV26_03400.
Step 5: dTMP => dTDP. ATP + dTMP <=> ADP + dTDP (R02094, EC 2.7.4.9). Catalysed by dTMP kinase: CDV26_10470.
Step 6: dTDP <=> dTTP. ATP + dTDP <=> ADP + dTTP (R02093, EC 2.7.4.6). Catalysed by nucleoside-diphosphate kinase: CDV26_02515.

Guanine ribonucleotide biosynthesis, IMP => GDP,GTP (module M00050, complete in this genome)
Step 1: IMP => Xanthosine 5'-phosphate. IMP + NAD+ + H2O <=> Xanthosine 5'-phosphate + NADH + H+ (R01130, EC 1.1.1.205). Catalysed by IMP dehydrogenase: CDV26_05165.
Step 2: Xanthosine 5'-phosphate => GMP. ATP + Xanthosine 5'-phosphate + Ammonia <=> AMP + Diphosphate + GMP (R01230, EC 6.3.5.2). Catalysed by GMP synthase (glutamine-hydrolysing): CDV26_06020. Alternatively: ATP + Xanthosine 5'-phosphate + L-Glutamine + H2O <=> AMP + Diphosphate + GMP + L-Glutamate (R01231, EC 6.3.5.2). Catalysed by GMP synthase (glutamine-hydrolysing): CDV26_06020.
Step 3: GMP <=> GDP. ATP + GMP <=> ADP + GDP (R00332, EC 2.7.4.8). Catalysed by guanylate kinase: CDV26_04595.
Step 4: GDP <=> GTP. ATP + GDP <=> ADP + GTP (R00330, EC 2.7.4.6). Catalysed by nucleoside-diphosphate kinase: CDV26_02515.

Pyrimidine ribonucleotide biosynthesis, UMP => UDP/UTP,CDP/CTP (module M00052, complete in this genome)
Step 1: UMP <=> UDP. ATP + UMP <=> ADP + UDP (R00158, EC 2.7.4.22). Catalysed by uridylate kinase: CDV26_02220.
Step 2: UDP <=> UTP. ATP + UDP <=> ADP + UTP (R00156, EC 2.7.4.6). Catalysed by nucleoside-diphosphate kinase: CDV26_02515.
Step 3: UTP => CTP. ATP + UTP + Ammonia <=> ADP + Orthophosphate + CTP (R00571, EC 6.3.4.2). Catalysed by CTP synthase: pyrG (CDV26_02510). Alternatively: ATP + UTP + L-Glutamine + H2O <=> ADP + Orthophosphate + CTP + L-Glutamate (R00573, EC 6.3.4.2). Catalysed by CTP synthase: pyrG.
Step 4: CTP <=> CDP. ATP + CDP <=> ADP + CTP (R00570, EC 2.7.4.6). Catalysed by nucleoside-diphosphate kinase: CDV26_02515.

Adenine ribonucleotide biosynthesis, IMP => ADP,ATP (module M00049, complete in this genome)
Step 1: IMP => N6-(1,2-Dicarboxyethyl)-AMP. GTP + IMP + L-Aspartate <=> GDP + Orthophosphate + N6-(1,2-Dicarboxyethyl)-AMP (R01135, EC 6.3.4.4). Catalysed by adenylosuccinate synthase: CDV26_01710.
Step 2: N6-(1,2-Dicarboxyethyl)-AMP => AMP. N6-(1,2-Dicarboxyethyl)-AMP <=> Fumarate + AMP (R01083, EC 4.3.2.2). Catalysed by adenylosuccinate lyase: CDV26_00440.
Step 3: AMP <=> ADP. ATP + AMP <=> 2 ADP (R00127, EC 2.7.4.3). Catalysed by adenylate kinase: CDV26_05005.
Step 4: ADP <=> ATP. ATP + NDP <=> ADP + Nucleoside triphosphate (R00331, EC 2.7.4.6). Catalysed by nucleoside-diphosphate kinase: CDV26_02515.

Further reactions
* Adenosine => Inosine. Adenosine + H2O <=> Inosine + Ammonia (R01560, EC 3.5.4.4). Catalysed by purine-nucleoside/S-methyl-5'-thioadenosine phosphorylase / adenosine deaminase: CDV26_04435.
* Inosine <=> Hypoxanthine. Inosine + Orthophosphate <=> Hypoxanthine + alpha-D-Ribose 1-phosphate (R01863, EC 2.4.2.1). Catalysed by purine-nucleoside phosphorylase: deoD (CDV26_06060); purine-nucleoside/S-methyl-5'-thioadenosine phosphorylase / adenosine deaminase: CDV26_04435.
* Guanosine <=> Guanine. Guanosine + Orthophosphate <=> Guanine + alpha-D-Ribose 1-phosphate (R02147, EC 2.4.2.1). Catalysed by purine-nucleoside phosphorylase: deoD; purine-nucleoside/S-methyl-5'-thioadenosine phosphorylase / adenosine deaminase: CDV26_04435.
* Adenine <=> AMP. AMP + Diphosphate <=> Adenine + 5-Phospho-alpha-D-ribose 1-diphosphate (R00190, EC 2.4.2.7). Catalysed by adenine phosphoribosyltransferase: CDV26_10720.
* Adenine => Hypoxanthine. Adenine + H2O <=> Hypoxanthine + Ammonia (R01244, EC 3.5.4.2). Catalysed by adenine deaminase: CDV26_05350.
* Hypoxanthine => IMP. IMP + Diphosphate <=> Hypoxanthine + 5-Phospho-alpha-D-ribose 1-diphosphate (R01132, EC 2.4.2.8). Catalysed by hypoxanthine phosphoribosyltransferase: hpt (CDV26_01715).
* dGTP => Deoxyguanosine. dGTP + H2O <=> Deoxyguanosine + Triphosphate (R01856, EC 3.1.5.1). Catalysed by dGTPase: CDV26_05650.
* Deoxyguanosine <=> Guanine. Deoxyguanosine + Orthophosphate <=> Guanine + 2-Deoxy-D-ribose 1-phosphate (R01969, EC 2.4.2.1). Catalysed by purine-nucleoside phosphorylase: deoD.
* Guanine => GMP. GMP + Diphosphate <=> Guanine + 5-Phospho-alpha-D-ribose 1-diphosphate (R01229, EC 2.4.2.8). Catalysed by hypoxanthine phosphoribosyltransferase: hpt.
* dGMP <=> dGDP. ATP + dGMP <=> ADP + dGDP (R02090, EC 2.7.4.8). Catalysed by guanylate kinase: CDV26_04595.
* Uracil => UMP. UMP + Diphosphate <=> Uracil + 5-Phospho-alpha-D-ribose 1-diphosphate (R00966, EC 2.4.2.9). Catalysed by uracil phosphoribosyltransferase: CDV26_05620.
* Uridine => UMP. ATP + Uridine <=> ADP + UMP (R00964, EC 2.7.1.48). Catalysed by uridine kinase: CDV26_06585.
* Uridine => UMP. GTP + Uridine <=> GDP + UMP (R00968, EC 2.7.1.48). Catalysed by uridine kinase: CDV26_06585.
* Uridine <=> Uracil. Uridine + Orthophosphate <=> Uracil + alpha-D-Ribose 1-phosphate (R01876, EC 2.4.2.3). Catalysed by uridine phosphorylase: CDV26_02230.
* Cytidine => CMP. ATP + Cytidine <=> ADP + CMP (R00513, EC 2.7.1.48). Catalysed by uridine kinase: CDV26_06585.
* CMP <=> CDP. ATP + CMP <=> ADP + CDP (R00512, EC 2.7.4.25). Catalysed by CMP/dCMP kinase: CDV26_04900.
* Cytidine => CMP. GTP + Cytidine <=> GDP + CMP (R00517, EC 2.7.1.48). Catalysed by uridine kinase: CDV26_06585.
* Cytidine => Uridine. Cytidine + H2O <=> Uridine + Ammonia (R01878, EC 3.5.4.5). Catalysed by cytidine deaminase: cdd (CDV26_05090).
* dUMP => dUDP. ATP + dUMP <=> ADP + dUDP (R02098, EC 2.7.4.9). Catalysed by dTMP kinase: CDV26_10470.
* Deoxyuridine => dUMP. ATP + Deoxyuridine <=> ADP + dUMP (R02099, EC 2.7.1.21). Catalysed by thymidine kinase: CDV26_07495.
* dCMP <=> dCDP. ATP + dCMP <=> ADP + dCDP (R01665, EC 2.7.4.25). Catalysed by CMP/dCMP kinase: CDV26_04900.
* Deoxycytidine => Deoxyuridine. Deoxycytidine + H2O <=> Deoxyuridine + Ammonia (R02485, EC 3.5.4.5). Catalysed by cytidine deaminase: cdd.
* dCTP => dUTP. dCTP + H2O <=> dUTP + Ammonia (R02325, EC 3.5.4.13). Catalysed by dCTP deaminase: CDV26_00685, CDV26_05265.
* Thymidine => dTMP. ATP + Thymidine <=> ADP + dTMP (R01567, EC 2.7.1.21). Catalysed by thymidine kinase: CDV26_07495.
* Adenosine <=> Adenine. Adenosine + Orthophosphate <=> Adenine + alpha-D-Ribose 1-phosphate (R01561, EC 2.4.2.1). Catalysed by purine-nucleoside phosphorylase: deoD; purine-nucleoside/S-methyl-5'-thioadenosine phosphorylase / adenosine deaminase: CDV26_04435.
* Xanthine => Xanthosine 5'-phosphate. Xanthosine 5'-phosphate + Diphosphate <=> Xanthine + 5-Phospho-alpha-D-ribose 1-diphosphate (R02142, EC 2.4.2.8). Catalysed by hypoxanthine phosphoribosyltransferase: hpt.
* Xanthosine <=> Xanthine. Xanthosine + Orthophosphate <=> Xanthine + alpha-D-Ribose 1-phosphate (R02297, EC 2.4.2.1). Catalysed by purine-nucleoside phosphorylase: deoD.
* XTP => Xanthosine 5'-phosphate. XTP + H2O <=> Xanthosine 5'-phosphate + Diphosphate (R02720, EC 3.6.1.66). Catalysed by XTP/dITP diphosphohydrolase: rdgB (CDV26_09340).
* dIDP <=> dITP. ATP + dIDP <=> ADP + dITP (R03530, EC 2.7.4.6). Catalysed by nucleoside-diphosphate kinase: CDV26_02515.
* dITP => 2'-Deoxyinosine 5'-phosphate. dITP + H2O <=> 2'-Deoxyinosine 5'-phosphate + Diphosphate (R03531, EC 3.6.1.66). Catalysed by XTP/dITP diphosphohydrolase: rdgB.
* Deoxyinosine <=> Hypoxanthine. Deoxyinosine + Orthophosphate <=> Hypoxanthine + 2-Deoxy-D-ribose 1-phosphate (R02748, EC 2.4.2.1). Catalysed by purine-nucleoside phosphorylase: deoD.
* IDP <=> ITP. ATP + IDP <=> ADP + ITP (R00722, EC 2.7.4.6). Catalysed by nucleoside-diphosphate kinase: CDV26_02515.
* dAMP <=> dADP. ATP + dAMP <=> ADP + dADP (R01547, EC 2.7.4.3). Catalysed by adenylate kinase: CDV26_05005.
* Deoxyadenosine <=> Adenine. Deoxyadenosine + Orthophosphate <=> Adenine + 2-Deoxy-D-ribose 1-phosphate (R02557, EC 2.4.2.1). Catalysed by purine-nucleoside phosphorylase: deoD.

Modules complete in this genome
* Adenine ribonucleotide biosynthesis, IMP => ADP,ATP (M00049)
* Guanine ribonucleotide biosynthesis, IMP => GDP,GTP (M00050)
* Pyrimidine ribonucleotide biosynthesis, UMP => UDP/UTP,CDP/CTP (M00052)
* Deoxyribonucleotide biosynthesis, ADP/GDP/CDP/UDP => dATP/dGTP/dCTP/dUTP (M00053)
* Pyrimidine deoxyribonucleotide biosynthesis, UDP => dTTP (M00938)
